One subsystem of 568814.3 (emmamglass/PATHGENN), a genome-scale metabolic model of Streptococcus suis BM407: 4 reactions and 5 genes.
The model file names no subsystems; reactions are grouped by the subsystem or pathway that their identifiers have in BiGG, VMH, KEGG or MetaCyc, so a group may be only a fragment of its pathway.
The model names genes by KEGG entries, such as ssb:SSUBM407_0746. These are probably homologs, not this organism's own genes.

1. Isocitrate Dehydrogenase (Nadp+), EC 1.1.1.42
   NADP + Isocitrate → NADPH + CO2 + 2-Oxoglutarate  (cytosol)
   Genes: ssb:SSUBM407_0746

2. Gamma-Glutamylcysteine Synthetase, EC 6.3.2.2
   ATP + L-Glutamate + L-Cysteine → gamma-Glutamylcysteine + ADP + Phosphate + H+  (cytosol)
   Genes: ssb:SSUBM407_1829

3. GLUTATHIONE PEROXIDASE 6, EC 1.11.1.9
   H2O2 + 2 GSH → 2 H2O + Oxidized glutathione  (cytosol)
   Genes: ssb:SSUBM407_1221

4. Glutathione Reductase (Nadph), EC 1.6.4.2, 1.8.1.7
   NADPH + H+ + Oxidized glutathione ⇌ NADP + 2 GSH  (cytosol)
   Genes: llm:llmg_2331 or ssb:SSUBM407_0451

Subsystem: Glutathione metabolism